Organism: Bos taurus

## Reactions catalysed
PC(18:3(6Z,9Z,12Z)/22:5(4Z,7Z,10Z,13Z,16Z)) + L-Serine => Choline + PS(18:3(6Z,9Z,12Z)/22:5(4Z,7Z,10Z,13Z,16Z))
PC(18:3(6Z,9Z,12Z)/22:5(7Z,10Z,13Z,16Z,19Z)) + L-Serine => Choline + PS(18:3(6Z,9Z,12Z)/22:5(7Z,10Z,13Z,16Z,19Z))
PC(18:3(6Z,9Z,12Z)/22:6(4Z,7Z,10Z,13Z,16Z,19Z)) + L-Serine => Choline + PS(18:3(6Z,9Z,12Z)/22:6(4Z,7Z,10Z,13Z,16Z,19Z))
PC(18:3(6Z,9Z,12Z)/24:0) + L-Serine => Choline + PS(18:3(6Z,9Z,12Z)/24:0)
PC(18:3(6Z,9Z,12Z)/24:1(15Z)) + L-Serine => Choline + PS(18:3(6Z,9Z,12Z)/24:1(15Z))
PC(18:3(9Z,12Z,15Z)/18:3(9Z,12Z,15Z)) + L-Serine => Choline + PS(18:3(9Z,12Z,15Z)/18:3(9Z,12Z,15Z))
PC(18:3(9Z,12Z,15Z)/18:4(6Z,9Z,12Z,15Z)) + L-Serine => Choline + PS(18:3(9Z,12Z,15Z)/18:4(6Z,9Z,12Z,15Z))
PC(18:3(9Z,12Z,15Z)/20:0) + L-Serine => Choline + PS(18:3(9Z,12Z,15Z)/20:0)
PC(18:3(9Z,12Z,15Z)/20:1(11Z)) + L-Serine => Choline + PS(18:3(9Z,12Z,15Z)/20:1(11Z))
PC(18:3(9Z,12Z,15Z)/20:2(11Z,14Z)) + L-Serine => Choline + PS(18:3(9Z,12Z,15Z)/20:2(11Z,14Z))
PC(18:3(9Z,12Z,15Z)/20:3(5Z,8Z,11Z)) + L-Serine => Choline + PS(18:3(9Z,12Z,15Z)/20:3(5Z,8Z,11Z))
PC(18:3(9Z,12Z,15Z)/20:3(8Z,11Z,14Z)) + L-Serine => Choline + PS(18:3(9Z,12Z,15Z)/20:3(8Z,11Z,14Z))
PC(18:3(9Z,12Z,15Z)/20:4(5Z,8Z,11Z,14Z)) + L-Serine => Choline + PS(18:3(9Z,12Z,15Z)/20:4(5Z,8Z,11Z,14Z))
PC(18:3(9Z,12Z,15Z)/20:4(8Z,11Z,14Z,17Z)) + L-Serine => Choline + PS(18:3(9Z,12Z,15Z)/20:4(8Z,11Z,14Z,17Z))
PC(18:3(9Z,12Z,15Z)/20:5(5Z,8Z,11Z,14Z,17Z)) + L-Serine => Choline + PS(18:3(9Z,12Z,15Z)/20:5(5Z,8Z,11Z,14Z,17Z))
PC(18:3(9Z,12Z,15Z)/22:0) + L-Serine => Choline + PS(18:3(9Z,12Z,15Z)/22:0)
PC(18:3(9Z,12Z,15Z)/22:1(13Z)) + L-Serine => Choline + PS(18:3(9Z,12Z,15Z)/22:1(13Z))
PC(18:3(9Z,12Z,15Z)/22:2(13Z,16Z)) + L-Serine => Choline + PS(18:3(9Z,12Z,15Z)/22:2(13Z,16Z))
PC(18:3(9Z,12Z,15Z)/22:4(7Z,10Z,13Z,16Z)) + L-Serine => Choline + PS(18:3(9Z,12Z,15Z)/22:4(7Z,10Z,13Z,16Z))
PC(18:3(9Z,12Z,15Z)/22:5(4Z,7Z,10Z,13Z,16Z)) + L-Serine => Choline + PS(18:3(9Z,12Z,15Z)/22:5(4Z,7Z,10Z,13Z,16Z))
PC(18:3(9Z,12Z,15Z)/22:5(7Z,10Z,13Z,16Z,19Z)) + L-Serine => Choline + PS(18:3(9Z,12Z,15Z)/22:5(7Z,10Z,13Z,16Z,19Z))
PC(18:3(9Z,12Z,15Z)/22:6(4Z,7Z,10Z,13Z,16Z,19Z)) + L-Serine => Choline + PS(18:3(9Z,12Z,15Z)/22:6(4Z,7Z,10Z,13Z,16Z,19Z))
PC(18:3(9Z,12Z,15Z)/24:0) + L-Serine => Choline + PS(18:3(9Z,12Z,15Z)/24:0)
PC(18:3(9Z,12Z,15Z)/24:1(15Z)) + L-Serine => Choline + PS(18:3(9Z,12Z,15Z)/24:1(15Z))
PC(18:4(6Z,9Z,12Z,15Z)/18:4(6Z,9Z,12Z,15Z)) + L-Serine => Choline + PS(18:4(6Z,9Z,12Z,15Z)/18:4(6Z,9Z,12Z,15Z))
PC(18:4(6Z,9Z,12Z,15Z)/20:0) + L-Serine => Choline + PS(18:4(6Z,9Z,12Z,15Z)/20:0)
PC(18:4(6Z,9Z,12Z,15Z)/20:1(11Z)) + L-Serine => Choline + PS(18:4(6Z,9Z,12Z,15Z)/20:1(11Z))
PC(18:4(6Z,9Z,12Z,15Z)/20:2(11Z,14Z)) + L-Serine => Choline + PS(18:4(6Z,9Z,12Z,15Z)/20:2(11Z,14Z))
PC(18:4(6Z,9Z,12Z,15Z)/20:3(5Z,8Z,11Z)) + L-Serine => Choline + PS(18:4(6Z,9Z,12Z,15Z)/20:3(5Z,8Z,11Z))
PC(18:4(6Z,9Z,12Z,15Z)/20:3(8Z,11Z,14Z)) + L-Serine => Choline + PS(18:4(6Z,9Z,12Z,15Z)/20:3(8Z,11Z,14Z))
PC(18:4(6Z,9Z,12Z,15Z)/20:4(5Z,8Z,11Z,14Z)) + L-Serine => Choline + PS(18:4(6Z,9Z,12Z,15Z)/20:4(5Z,8Z,11Z,14Z))
PC(18:4(6Z,9Z,12Z,15Z)/20:4(8Z,11Z,14Z,17Z)) + L-Serine => Choline + PS(18:4(6Z,9Z,12Z,15Z)/20:4(8Z,11Z,14Z,17Z))
PC(18:4(6Z,9Z,12Z,15Z)/20:5(5Z,8Z,11Z,14Z,17Z)) + L-Serine => Choline + PS(18:4(6Z,9Z,12Z,15Z)/20:5(5Z,8Z,11Z,14Z,17Z))
PC(18:4(6Z,9Z,12Z,15Z)/22:0) + L-Serine => Choline + PS(18:4(6Z,9Z,12Z,15Z)/22:0)
PC(18:4(6Z,9Z,12Z,15Z)/22:1(13Z)) + L-Serine => Choline + PS(18:4(6Z,9Z,12Z,15Z)/22:1(13Z))
PC(18:4(6Z,9Z,12Z,15Z)/22:2(13Z,16Z)) + L-Serine => Choline + PS(18:4(6Z,9Z,12Z,15Z)/22:2(13Z,16Z))
PC(18:4(6Z,9Z,12Z,15Z)/22:4(7Z,10Z,13Z,16Z)) + L-Serine => Choline + PS(18:4(6Z,9Z,12Z,15Z)/22:4(7Z,10Z,13Z,16Z))
PC(18:4(6Z,9Z,12Z,15Z)/22:5(4Z,7Z,10Z,13Z,16Z)) + L-Serine => Choline + PS(18:4(6Z,9Z,12Z,15Z)/22:5(4Z,7Z,10Z,13Z,16Z))
PC(18:4(6Z,9Z,12Z,15Z)/22:5(7Z,10Z,13Z,16Z,19Z)) + L-Serine => Choline + PS(18:4(6Z,9Z,12Z,15Z)/22:5(7Z,10Z,13Z,16Z,19Z))
PC(18:4(6Z,9Z,12Z,15Z)/22:6(4Z,7Z,10Z,13Z,16Z,19Z)) + L-Serine => Choline + PS(18:4(6Z,9Z,12Z,15Z)/22:6(4Z,7Z,10Z,13Z,16Z,19Z))
PC(18:4(6Z,9Z,12Z,15Z)/24:0) + L-Serine => Choline + PS(18:4(6Z,9Z,12Z,15Z)/24:0)
PC(18:4(6Z,9Z,12Z,15Z)/24:1(15Z)) + L-Serine => Choline + PS(18:4(6Z,9Z,12Z,15Z)/24:1(15Z))
PC(20:0/20:0) + L-Serine => Choline + PS(20:0/20:0)
PC(20:0/20:1(11Z)) + L-Serine => Choline + PS(20:0/20:1(11Z))
PC(20:0/20:2(11Z,14Z)) + L-Serine => Choline + PS(20:0/20:2(11Z,14Z))
PC(20:0/20:3(5Z,8Z,11Z)) + L-Serine => Choline + PS(20:0/20:3(5Z,8Z,11Z))
PC(20:0/20:3(8Z,11Z,14Z)) + L-Serine => Choline + PS(20:0/20:3(8Z,11Z,14Z))
PC(20:0/20:4(5Z,8Z,11Z,14Z)) + L-Serine => Choline + PS(20:0/20:4(5Z,8Z,11Z,14Z))
PC(20:0/20:4(8Z,11Z,14Z,17Z)) + L-Serine => Choline + PS(20:0/20:4(8Z,11Z,14Z,17Z))
PC(20:0/20:5(5Z,8Z,11Z,14Z,17Z)) + L-Serine => Choline + PS(20:0/20:5(5Z,8Z,11Z,14Z,17Z))
PC(20:0/22:0) + L-Serine => Choline + PS(20:0/22:0)
PC(20:0/22:1(13Z)) + L-Serine => Choline + PS(20:0/22:1(13Z))
PC(20:0/22:2(13Z,16Z)) + L-Serine => Choline + PS(20:0/22:2(13Z,16Z))
PC(20:0/22:4(7Z,10Z,13Z,16Z)) + L-Serine => Choline + PS(20:0/22:4(7Z,10Z,13Z,16Z))
PC(20:0/22:5(4Z,7Z,10Z,13Z,16Z)) + L-Serine => Choline + PS(20:0/22:5(4Z,7Z,10Z,13Z,16Z))
PC(20:0/22:5(7Z,10Z,13Z,16Z,19Z)) + L-Serine => Choline + PS(20:0/22:5(7Z,10Z,13Z,16Z,19Z))
PC(20:0/22:6(4Z,7Z,10Z,13Z,16Z,19Z)) + L-Serine => Choline + PS(20:0/22:6(4Z,7Z,10Z,13Z,16Z,19Z))
PC(20:0/24:0) + L-Serine => Choline + PS(20:0/24:0)
PC(20:0/24:1(15Z)) + L-Serine => Choline + PS(20:0/24:1(15Z))
PC(20:1(11Z)/20:1(11Z)) + L-Serine => Choline + PS(20:1(11Z)/20:1(11Z))
PC(20:1(11Z)/20:2(11Z,14Z)) + L-Serine => Choline + PS(20:1(11Z)/20:2(11Z,14Z))
PC(20:1(11Z)/20:3(5Z,8Z,11Z)) + L-Serine => Choline + PS(20:1(11Z)/20:3(5Z,8Z,11Z))
PC(20:1(11Z)/20:3(8Z,11Z,14Z)) + L-Serine => Choline + PS(20:1(11Z)/20:3(8Z,11Z,14Z))
PC(20:1(11Z)/20:4(5Z,8Z,11Z,14Z)) + L-Serine => Choline + PS(20:1(11Z)/20:4(5Z,8Z,11Z,14Z))
PC(20:1(11Z)/20:4(8Z,11Z,14Z,17Z)) + L-Serine => Choline + PS(20:1(11Z)/20:4(8Z,11Z,14Z,17Z))
PC(20:1(11Z)/20:5(5Z,8Z,11Z,14Z,17Z)) + L-Serine => Choline + PS(20:1(11Z)/20:5(5Z,8Z,11Z,14Z,17Z))
PC(20:1(11Z)/22:0) + L-Serine => Choline + PS(20:1(11Z)/22:0)
PC(20:1(11Z)/22:1(13Z)) + L-Serine => Choline + PS(20:1(11Z)/22:1(13Z))
PC(20:1(11Z)/22:2(13Z,16Z)) + L-Serine => Choline + PS(20:1(11Z)/22:2(13Z,16Z))
PC(20:1(11Z)/22:4(7Z,10Z,13Z,16Z)) + L-Serine => Choline + PS(20:1(11Z)/22:4(7Z,10Z,13Z,16Z))
PC(20:1(11Z)/22:5(4Z,7Z,10Z,13Z,16Z)) + L-Serine => Choline + PS(20:1(11Z)/22:5(4Z,7Z,10Z,13Z,16Z))
PC(20:1(11Z)/22:5(7Z,10Z,13Z,16Z,19Z)) + L-Serine => Choline + PS(20:1(11Z)/22:5(7Z,10Z,13Z,16Z,19Z))
PC(20:1(11Z)/22:6(4Z,7Z,10Z,13Z,16Z,19Z)) + L-Serine => Choline + PS(20:1(11Z)/22:6(4Z,7Z,10Z,13Z,16Z,19Z))
PC(20:1(11Z)/24:0) + L-Serine => Choline + PS(20:1(11Z)/24:0)
PC(20:1(11Z)/24:1(15Z)) + L-Serine => Choline + PS(20:1(11Z)/24:1(15Z))
PC(20:2(11Z,14Z)/20:2(11Z,14Z)) + L-Serine => Choline + PS(20:2(11Z,14Z)/20:2(11Z,14Z))
PC(20:2(11Z,14Z)/20:3(5Z,8Z,11Z)) + L-Serine => Choline + PS(20:2(11Z,14Z)/20:3(5Z,8Z,11Z))
PC(20:2(11Z,14Z)/20:3(8Z,11Z,14Z)) + L-Serine => Choline + PS(20:2(11Z,14Z)/20:3(8Z,11Z,14Z))
PC(20:2(11Z,14Z)/20:4(5Z,8Z,11Z,14Z)) + L-Serine => Choline + PS(20:2(11Z,14Z)/20:4(5Z,8Z,11Z,14Z))
PC(20:2(11Z,14Z)/20:4(8Z,11Z,14Z,17Z)) + L-Serine => Choline + PS(20:2(11Z,14Z)/20:4(8Z,11Z,14Z,17Z))
PC(20:2(11Z,14Z)/20:5(5Z,8Z,11Z,14Z,17Z)) + L-Serine => Choline + PS(20:2(11Z,14Z)/20:5(5Z,8Z,11Z,14Z,17Z))
PC(20:2(11Z,14Z)/22:0) + L-Serine => Choline + PS(20:2(11Z,14Z)/22:0)
PC(20:2(11Z,14Z)/22:1(13Z)) + L-Serine => Choline + PS(20:2(11Z,14Z)/22:1(13Z))
PC(20:2(11Z,14Z)/22:2(13Z,16Z)) + L-Serine => Choline + PS(20:2(11Z,14Z)/22:2(13Z,16Z))
PC(20:2(11Z,14Z)/22:4(7Z,10Z,13Z,16Z)) + L-Serine => Choline + PS(20:2(11Z,14Z)/22:4(7Z,10Z,13Z,16Z))
PC(20:2(11Z,14Z)/22:5(4Z,7Z,10Z,13Z,16Z)) + L-Serine => Choline + PS(20:2(11Z,14Z)/22:5(4Z,7Z,10Z,13Z,16Z))
PC(20:2(11Z,14Z)/22:5(7Z,10Z,13Z,16Z,19Z)) + L-Serine => Choline + PS(20:2(11Z,14Z)/22:5(7Z,10Z,13Z,16Z,19Z))
PC(20:2(11Z,14Z)/22:6(4Z,7Z,10Z,13Z,16Z,19Z)) + L-Serine => Choline + PS(20:2(11Z,14Z)/22:6(4Z,7Z,10Z,13Z,16Z,19Z))
PC(20:2(11Z,14Z)/24:0) + L-Serine => Choline + PS(20:2(11Z,14Z)/24:0)
PC(20:2(11Z,14Z)/24:1(15Z)) + L-Serine => Choline + PS(20:2(11Z,14Z)/24:1(15Z))
PC(20:3(5Z,8Z,11Z)/20:3(5Z,8Z,11Z)) + L-Serine => Choline + PS(20:3(5Z,8Z,11Z)/20:3(5Z,8Z,11Z))
PC(20:3(5Z,8Z,11Z)/20:3(8Z,11Z,14Z)) + L-Serine => Choline + PS(20:3(5Z,8Z,11Z)/20:3(8Z,11Z,14Z))
PC(20:3(5Z,8Z,11Z)/20:4(5Z,8Z,11Z,14Z)) + L-Serine => Choline + PS(20:3(5Z,8Z,11Z)/20:4(5Z,8Z,11Z,14Z))
PC(20:3(5Z,8Z,11Z)/20:4(8Z,11Z,14Z,17Z)) + L-Serine => Choline + PS(20:3(5Z,8Z,11Z)/20:4(8Z,11Z,14Z,17Z))
PC(20:3(5Z,8Z,11Z)/20:5(5Z,8Z,11Z,14Z,17Z)) + L-Serine => Choline + PS(20:3(5Z,8Z,11Z)/20:5(5Z,8Z,11Z,14Z,17Z))
PC(20:3(5Z,8Z,11Z)/22:0) + L-Serine => Choline + PS(20:3(5Z,8Z,11Z)/22:0)
PC(20:3(5Z,8Z,11Z)/22:1(13Z)) + L-Serine => Choline + PS(20:3(5Z,8Z,11Z)/22:1(13Z))
PC(20:3(5Z,8Z,11Z)/22:2(13Z,16Z)) + L-Serine => Choline + PS(20:3(5Z,8Z,11Z)/22:2(13Z,16Z))
PC(20:3(5Z,8Z,11Z)/22:4(7Z,10Z,13Z,16Z)) + L-Serine => Choline + PS(20:3(5Z,8Z,11Z)/22:4(7Z,10Z,13Z,16Z))
PC(20:3(5Z,8Z,11Z)/22:5(4Z,7Z,10Z,13Z,16Z)) + L-Serine => Choline + PS(20:3(5Z,8Z,11Z)/22:5(4Z,7Z,10Z,13Z,16Z))
PC(20:3(5Z,8Z,11Z)/22:5(7Z,10Z,13Z,16Z,19Z)) + L-Serine => Choline + PS(20:3(5Z,8Z,11Z)/22:5(7Z,10Z,13Z,16Z,19Z))
PC(20:3(5Z,8Z,11Z)/22:6(4Z,7Z,10Z,13Z,16Z,19Z)) + L-Serine => Choline + PS(20:3(5Z,8Z,11Z)/22:6(4Z,7Z,10Z,13Z,16Z,19Z))
PC(20:3(5Z,8Z,11Z)/24:0) + L-Serine => Choline + PS(20:3(5Z,8Z,11Z)/24:0)
PC(20:3(5Z,8Z,11Z)/24:1(15Z)) + L-Serine => Choline + PS(20:3(5Z,8Z,11Z)/24:1(15Z))
PC(20:3(8Z,11Z,14Z)/20:3(8Z,11Z,14Z)) + L-Serine => Choline + PS(20:3(8Z,11Z,14Z)/20:3(8Z,11Z,14Z))
PC(20:3(8Z,11Z,14Z)/20:4(5Z,8Z,11Z,14Z)) + L-Serine => Choline + PS(20:3(8Z,11Z,14Z)/20:4(5Z,8Z,11Z,14Z))
PC(20:3(8Z,11Z,14Z)/20:4(8Z,11Z,14Z,17Z)) + L-Serine => Choline + PS(20:3(8Z,11Z,14Z)/20:4(8Z,11Z,14Z,17Z))
PC(20:3(8Z,11Z,14Z)/20:5(5Z,8Z,11Z,14Z,17Z)) + L-Serine => Choline + PS(20:3(8Z,11Z,14Z)/20:5(5Z,8Z,11Z,14Z,17Z))
PC(20:3(8Z,11Z,14Z)/22:0) + L-Serine => Choline + PS(20:3(8Z,11Z,14Z)/22:0)
PC(20:3(8Z,11Z,14Z)/22:1(13Z)) + L-Serine => Choline + PS(20:3(8Z,11Z,14Z)/22:1(13Z))
PC(20:3(8Z,11Z,14Z)/22:2(13Z,16Z)) + L-Serine => Choline + PS(20:3(8Z,11Z,14Z)/22:2(13Z,16Z))
PC(20:3(8Z,11Z,14Z)/22:4(7Z,10Z,13Z,16Z)) + L-Serine => Choline + PS(20:3(8Z,11Z,14Z)/22:4(7Z,10Z,13Z,16Z))
PC(20:3(8Z,11Z,14Z)/22:5(4Z,7Z,10Z,13Z,16Z)) + L-Serine => Choline + PS(20:3(8Z,11Z,14Z)/22:5(4Z,7Z,10Z,13Z,16Z))
PC(20:3(8Z,11Z,14Z)/22:5(7Z,10Z,13Z,16Z,19Z)) + L-Serine => Choline + PS(20:3(8Z,11Z,14Z)/22:5(7Z,10Z,13Z,16Z,19Z))
PC(20:3(8Z,11Z,14Z)/22:6(4Z,7Z,10Z,13Z,16Z,19Z)) + L-Serine => Choline + PS(20:3(8Z,11Z,14Z)/22:6(4Z,7Z,10Z,13Z,16Z,19Z))
PC(20:3(8Z,11Z,14Z)/24:0) + L-Serine => Choline + PS(20:3(8Z,11Z,14Z)/24:0)
PC(20:3(8Z,11Z,14Z)/24:1(15Z)) + L-Serine => Choline + PS(20:3(8Z,11Z,14Z)/24:1(15Z))
PC(20:4(5Z,8Z,11Z,14Z)/20:4(5Z,8Z,11Z,14Z)) + L-Serine => Choline + PS(20:4(5Z,8Z,11Z,14Z)/20:4(5Z,8Z,11Z,14Z))
PC(20:4(5Z,8Z,11Z,14Z)/20:4(8Z,11Z,14Z,17Z)) + L-Serine => Choline + PS(20:4(5Z,8Z,11Z,14Z)/20:4(8Z,11Z,14Z,17Z))
PC(20:4(5Z,8Z,11Z,14Z)/20:5(5Z,8Z,11Z,14Z,17Z)) + L-Serine => Choline + PS(20:4(5Z,8Z,11Z,14Z)/20:5(5Z,8Z,11Z,14Z,17Z))
PC(20:4(5Z,8Z,11Z,14Z)/22:0) + L-Serine => Choline + PS(20:4(5Z,8Z,11Z,14Z)/22:0)
PC(20:4(5Z,8Z,11Z,14Z)/22:1(13Z)) + L-Serine => Choline + PS(20:4(5Z,8Z,11Z,14Z)/22:1(13Z))
PC(20:4(5Z,8Z,11Z,14Z)/22:2(13Z,16Z)) + L-Serine => Choline + PS(20:4(5Z,8Z,11Z,14Z)/22:2(13Z,16Z))
PC(20:4(5Z,8Z,11Z,14Z)/22:4(7Z,10Z,13Z,16Z)) + L-Serine => Choline + PS(20:4(5Z,8Z,11Z,14Z)/22:4(7Z,10Z,13Z,16Z))
PC(20:4(5Z,8Z,11Z,14Z)/22:5(4Z,7Z,10Z,13Z,16Z)) + L-Serine => Choline + PS(20:4(5Z,8Z,11Z,14Z)/22:5(4Z,7Z,10Z,13Z,16Z))
PC(20:4(5Z,8Z,11Z,14Z)/22:5(7Z,10Z,13Z,16Z,19Z)) + L-Serine => Choline + PS(20:4(5Z,8Z,11Z,14Z)/22:5(7Z,10Z,13Z,16Z,19Z))
PC(20:4(5Z,8Z,11Z,14Z)/22:6(4Z,7Z,10Z,13Z,16Z,19Z)) + L-Serine => Choline + PS(20:4(5Z,8Z,11Z,14Z)/22:6(4Z,7Z,10Z,13Z,16Z,19Z))
PC(20:4(5Z,8Z,11Z,14Z)/24:0) + L-Serine => Choline + PS(20:4(5Z,8Z,11Z,14Z)/24:0)
PC(20:4(5Z,8Z,11Z,14Z)/24:1(15Z)) + L-Serine => Choline + PS(20:4(5Z,8Z,11Z,14Z)/24:1(15Z))
PC(20:4(8Z,11Z,14Z,17Z)/20:4(8Z,11Z,14Z,17Z)) + L-Serine => Choline + PS(20:4(8Z,11Z,14Z,17Z)/20:4(8Z,11Z,14Z,17Z))
PC(20:4(8Z,11Z,14Z,17Z)/20:5(5Z,8Z,11Z,14Z,17Z)) + L-Serine => Choline + PS(20:4(8Z,11Z,14Z,17Z)/20:5(5Z,8Z,11Z,14Z,17Z))
PC(20:4(8Z,11Z,14Z,17Z)/22:0) + L-Serine => Choline + PS(20:4(8Z,11Z,14Z,17Z)/22:0)
PC(20:4(8Z,11Z,14Z,17Z)/22:1(13Z)) + L-Serine => Choline + PS(20:4(8Z,11Z,14Z,17Z)/22:1(13Z))
PC(20:4(8Z,11Z,14Z,17Z)/22:2(13Z,16Z)) + L-Serine => Choline + PS(20:4(8Z,11Z,14Z,17Z)/22:2(13Z,16Z))
PC(20:4(8Z,11Z,14Z,17Z)/22:4(7Z,10Z,13Z,16Z)) + L-Serine => Choline + PS(20:4(8Z,11Z,14Z,17Z)/22:4(7Z,10Z,13Z,16Z))
PC(20:4(8Z,11Z,14Z,17Z)/22:5(4Z,7Z,10Z,13Z,16Z)) + L-Serine => Choline + PS(20:4(8Z,11Z,14Z,17Z)/22:5(4Z,7Z,10Z,13Z,16Z))
PC(20:4(8Z,11Z,14Z,17Z)/22:5(7Z,10Z,13Z,16Z,19Z)) + L-Serine => Choline + PS(20:4(8Z,11Z,14Z,17Z)/22:5(7Z,10Z,13Z,16Z,19Z))
PC(20:4(8Z,11Z,14Z,17Z)/22:6(4Z,7Z,10Z,13Z,16Z,19Z)) + L-Serine => Choline + PS(20:4(8Z,11Z,14Z,17Z)/22:6(4Z,7Z,10Z,13Z,16Z,19Z))
PC(20:4(8Z,11Z,14Z,17Z)/24:0) + L-Serine => Choline + PS(20:4(8Z,11Z,14Z,17Z)/24:0)
PC(20:4(8Z,11Z,14Z,17Z)/24:1(15Z)) + L-Serine => Choline + PS(20:4(8Z,11Z,14Z,17Z)/24:1(15Z))
PC(20:5(5Z,8Z,11Z,14Z,17Z)/20:5(5Z,8Z,11Z,14Z,17Z)) + L-Serine => Choline + PS(20:5(5Z,8Z,11Z,14Z,17Z)/20:5(5Z,8Z,11Z,14Z,17Z))
PC(20:5(5Z,8Z,11Z,14Z,17Z)/22:0) + L-Serine => Choline + PS(20:5(5Z,8Z,11Z,14Z,17Z)/22:0)
PC(20:5(5Z,8Z,11Z,14Z,17Z)/22:1(13Z)) + L-Serine => Choline + PS(20:5(5Z,8Z,11Z,14Z,17Z)/22:1(13Z))
PC(20:5(5Z,8Z,11Z,14Z,17Z)/22:2(13Z,16Z)) + L-Serine => Choline + PS(20:5(5Z,8Z,11Z,14Z,17Z)/22:2(13Z,16Z))
PC(20:5(5Z,8Z,11Z,14Z,17Z)/22:4(7Z,10Z,13Z,16Z)) + L-Serine => Choline + PS(20:5(5Z,8Z,11Z,14Z,17Z)/22:4(7Z,10Z,13Z,16Z))
PC(20:5(5Z,8Z,11Z,14Z,17Z)/22:5(4Z,7Z,10Z,13Z,16Z)) + L-Serine => Choline + PS(20:5(5Z,8Z,11Z,14Z,17Z)/22:5(4Z,7Z,10Z,13Z,16Z))
PC(20:5(5Z,8Z,11Z,14Z,17Z)/22:5(7Z,10Z,13Z,16Z,19Z)) + L-Serine => Choline + PS(20:5(5Z,8Z,11Z,14Z,17Z)/22:5(7Z,10Z,13Z,16Z,19Z))
PC(20:5(5Z,8Z,11Z,14Z,17Z)/22:6(4Z,7Z,10Z,13Z,16Z,19Z)) + L-Serine => Choline + PS(20:5(5Z,8Z,11Z,14Z,17Z)/22:6(4Z,7Z,10Z,13Z,16Z,19Z))
PC(20:5(5Z,8Z,11Z,14Z,17Z)/24:0) + L-Serine => Choline + PS(20:5(5Z,8Z,11Z,14Z,17Z)/24:0)
PC(20:5(5Z,8Z,11Z,14Z,17Z)/24:1(15Z)) + L-Serine => Choline + PS(20:5(5Z,8Z,11Z,14Z,17Z)/24:1(15Z))
PC(22:0/22:0) + L-Serine => Choline + PS(22:0/22:0)
PC(22:0/22:1(13Z)) + L-Serine => Choline + PS(22:0/22:1(13Z))
PC(22:0/22:2(13Z,16Z)) + L-Serine => Choline + PS(22:0/22:2(13Z,16Z))
PC(22:0/22:4(7Z,10Z,13Z,16Z)) + L-Serine => Choline + PS(22:0/22:4(7Z,10Z,13Z,16Z))
PC(22:0/22:5(4Z,7Z,10Z,13Z,16Z)) + L-Serine => Choline + PS(22:0/22:5(4Z,7Z,10Z,13Z,16Z))
PC(22:0/22:5(7Z,10Z,13Z,16Z,19Z)) + L-Serine => Choline + PS(22:0/22:5(7Z,10Z,13Z,16Z,19Z))
PC(22:0/22:6(4Z,7Z,10Z,13Z,16Z,19Z)) + L-Serine => Choline + PS(22:0/22:6(4Z,7Z,10Z,13Z,16Z,19Z))
PC(22:0/24:0) + L-Serine => Choline + PS(22:0/24:0)
PC(22:0/24:1(15Z)) + L-Serine => Choline + PS(22:0/24:1(15Z))
PC(22:1(13Z)/22:1(13Z)) + L-Serine => Choline + PS(22:1(13Z)/22:1(13Z))
PC(22:1(13Z)/22:2(13Z,16Z)) + L-Serine => Choline + PS(22:1(13Z)/22:2(13Z,16Z))
PC(22:1(13Z)/22:4(7Z,10Z,13Z,16Z)) + L-Serine => Choline + PS(22:1(13Z)/22:4(7Z,10Z,13Z,16Z))
PC(22:1(13Z)/22:5(4Z,7Z,10Z,13Z,16Z)) + L-Serine => Choline + PS(22:1(13Z)/22:5(4Z,7Z,10Z,13Z,16Z))
PC(22:1(13Z)/22:5(7Z,10Z,13Z,16Z,19Z)) + L-Serine => Choline + PS(22:1(13Z)/22:5(7Z,10Z,13Z,16Z,19Z))
PC(22:1(13Z)/22:6(4Z,7Z,10Z,13Z,16Z,19Z)) + L-Serine => Choline + PS(22:1(13Z)/22:6(4Z,7Z,10Z,13Z,16Z,19Z))
PC(22:1(13Z)/24:0) + L-Serine => Choline + PS(22:1(13Z)/24:0)
PC(22:1(13Z)/24:1(15Z)) + L-Serine => Choline + PS(22:1(13Z)/24:1(15Z))
PC(22:2(13Z,16Z)/22:2(13Z,16Z)) + L-Serine => Choline + PS(22:2(13Z,16Z)/22:2(13Z,16Z))
PC(22:2(13Z,16Z)/22:4(7Z,10Z,13Z,16Z)) + L-Serine => Choline + PS(22:2(13Z,16Z)/22:4(7Z,10Z,13Z,16Z))
PC(22:2(13Z,16Z)/22:5(4Z,7Z,10Z,13Z,16Z)) + L-Serine => Choline + PS(22:2(13Z,16Z)/22:5(4Z,7Z,10Z,13Z,16Z))
PC(22:2(13Z,16Z)/22:5(7Z,10Z,13Z,16Z,19Z)) + L-Serine => Choline + PS(22:2(13Z,16Z)/22:5(7Z,10Z,13Z,16Z,19Z))
PC(22:2(13Z,16Z)/22:6(4Z,7Z,10Z,13Z,16Z,19Z)) + L-Serine => Choline + PS(22:2(13Z,16Z)/22:6(4Z,7Z,10Z,13Z,16Z,19Z))
PC(22:2(13Z,16Z)/24:0) + L-Serine => Choline + PS(22:2(13Z,16Z)/24:0)
PC(22:2(13Z,16Z)/24:1(15Z)) + L-Serine => Choline + PS(22:2(13Z,16Z)/24:1(15Z))
PC(22:4(7Z,10Z,13Z,16Z)/22:4(7Z,10Z,13Z,16Z)) + L-Serine => Choline + PS(22:4(7Z,10Z,13Z,16Z)/22:4(7Z,10Z,13Z,16Z))
PC(22:4(7Z,10Z,13Z,16Z)/22:5(4Z,7Z,10Z,13Z,16Z)) + L-Serine => Choline + PS(22:4(7Z,10Z,13Z,16Z)/22:5(4Z,7Z,10Z,13Z,16Z))
PC(22:4(7Z,10Z,13Z,16Z)/22:5(7Z,10Z,13Z,16Z,19Z)) + L-Serine => Choline + PS(22:4(7Z,10Z,13Z,16Z)/22:5(7Z,10Z,13Z,16Z,19Z))
PC(22:4(7Z,10Z,13Z,16Z)/22:6(4Z,7Z,10Z,13Z,16Z,19Z)) + L-Serine => Choline + PS(22:4(7Z,10Z,13Z,16Z)/22:6(4Z,7Z,10Z,13Z,16Z,19Z))
PC(22:4(7Z,10Z,13Z,16Z)/24:0) + L-Serine => Choline + PS(22:4(7Z,10Z,13Z,16Z)/24:0)
PC(22:4(7Z,10Z,13Z,16Z)/24:1(15Z)) + L-Serine => Choline + PS(22:4(7Z,10Z,13Z,16Z)/24:1(15Z))
PC(22:5(4Z,7Z,10Z,13Z,16Z)/22:5(4Z,7Z,10Z,13Z,16Z)) + L-Serine => Choline + PS(22:5(4Z,7Z,10Z,13Z,16Z)/22:5(4Z,7Z,10Z,13Z,16Z))
PC(22:5(4Z,7Z,10Z,13Z,16Z)/22:5(7Z,10Z,13Z,16Z,19Z)) + L-Serine => Choline + PS(22:5(4Z,7Z,10Z,13Z,16Z)/22:5(7Z,10Z,13Z,16Z,19Z))
PC(22:5(4Z,7Z,10Z,13Z,16Z)/22:6(4Z,7Z,10Z,13Z,16Z,19Z)) + L-Serine => Choline + PS(22:5(4Z,7Z,10Z,13Z,16Z)/22:6(4Z,7Z,10Z,13Z,16Z,19Z))
PC(22:5(4Z,7Z,10Z,13Z,16Z)/24:0) + L-Serine => Choline + PS(22:5(4Z,7Z,10Z,13Z,16Z)/24:0)
PC(22:5(4Z,7Z,10Z,13Z,16Z)/24:1(15Z)) + L-Serine => Choline + PS(22:5(4Z,7Z,10Z,13Z,16Z)/24:1(15Z))
PC(22:5(7Z,10Z,13Z,16Z,19Z)/22:5(7Z,10Z,13Z,16Z,19Z)) + L-Serine => Choline + PS(22:5(7Z,10Z,13Z,16Z,19Z)/22:5(7Z,10Z,13Z,16Z,19Z))
PC(22:5(7Z,10Z,13Z,16Z,19Z)/22:6(4Z,7Z,10Z,13Z,16Z,19Z)) + L-Serine => Choline + PS(22:5(7Z,10Z,13Z,16Z,19Z)/22:6(4Z,7Z,10Z,13Z,16Z,19Z))
PC(22:5(7Z,10Z,13Z,16Z,19Z)/24:0) + L-Serine => Choline + PS(22:5(7Z,10Z,13Z,16Z,19Z)/24:0)
PC(22:5(7Z,10Z,13Z,16Z,19Z)/24:1(15Z)) + L-Serine => Choline + PS(22:5(7Z,10Z,13Z,16Z,19Z)/24:1(15Z))
PC(22:6(4Z,7Z,10Z,13Z,16Z,19Z)/22:6(4Z,7Z,10Z,13Z,16Z,19Z)) + L-Serine => Choline + PS(22:6(4Z,7Z,10Z,13Z,16Z,19Z)/22:6(4Z,7Z,10Z,13Z,16Z,19Z))
PC(22:6(4Z,7Z,10Z,13Z,16Z,19Z)/24:0) + L-Serine => Choline + PS(22:6(4Z,7Z,10Z,13Z,16Z,19Z)/24:0)
PC(22:6(4Z,7Z,10Z,13Z,16Z,19Z)/24:1(15Z)) + L-Serine => Choline + PS(22:6(4Z,7Z,10Z,13Z,16Z,19Z)/24:1(15Z))
PC(24:0/24:0) + L-Serine => Choline + PS(24:0/24:0)
PC(24:0/24:1(15Z)) + L-Serine => Choline + PS(24:0/24:1(15Z))
PC(24:1(15Z)/24:1(15Z)) + L-Serine => Choline + PS(24:1(15Z)/24:1(15Z))

Enzyme or complex: Phosphatidylserine synthase (Phosphatidylserine synthase 1, PTDSS1, UniProt Q2KHY9) (part 2 of 2)